Pathway: Novobiocin biosynthesis - Bifidobacterium animalis subsp. lactis B420
KEGG pathway blw00401
Organism: Bifidobacterium animalis subsp. lactis B420 (Prokaryotes > Bacteria > Actinomycetota > Bifidobacterium)
Derived from the reference map by orthology, which does not show that the pathway is active here.
Class: Metabolism > Biosynthesis of other secondary metabolites

Reactions
* L-Tyrosine <=> 3-(4-Hydroxyphenyl)pyruvate. L-Tyrosine + 2-Oxoglutarate <=> 3-(4-Hydroxyphenyl)pyruvate + L-Glutamate (R00734, EC 2.6.1.1, 2.6.1.9). Catalysed by aspartate aminotransferase: W7Y_0307; histidinol-phosphate aminotransferase: W7Y_1228; aspartate aminotransferase: W7Y_0254.
* Prephenate => 3-(4-Hydroxyphenyl)pyruvate. Prephenate + NAD+ <=> 3-(4-Hydroxyphenyl)pyruvate + CO2 + NADH + H+ (R01728, EC 1.3.1.12). Catalysed by prephenate dehydrogenase: W7Y_1151.
